Cardiolipin Biosynthesis CL(i-12:0/a-25:0/i-21:0/a-21:0)[rac] (SMP0551105)

Organism: Bos taurus
Category: Metabolite Pathway / Metabolic
Propagated by homology from SMP0372193

Description:
Cardiolipin (CL) is an important component of the inner mitochondrial membrane where it constitutes about 20% of the total lipid composition. It is essential for the optimal function of numerous enzymes that are involved in mitochondrial energy metabolism (Wikipedia). Cardiolipin biosynthesis occurs mainly in the mitochondria, but there also exists an alternative synthesis route for CDP-diacylglycerol that takes place in the endoplasmic reticulum. This second route may supplement this pathway. All membrane-localized enzymes are coloured dark green in the image. First, dihydroxyacetone phosphate (or glycerone phosphate) from glycolysis is used by the cytosolic enzyme glycerol-3-phosphate dehydrogenase [NAD(+)] to synthesize sn-glycerol 3-phosphate. Second, the mitochondrial outer membrane enzyme glycerol-3-phosphate acyltransferase esterifies an acyl-group to the sn-1 position of sn-glycerol 3-phosphate to form 1-acyl-sn-glycerol 3-phosphate (lysophosphatidic acid or LPA). Third, the enzyme 1-acyl-sn-glycerol-3-phosphate acyltransferase converts LPA into phosphatidic acid (PA or 1,2-diacyl-sn-glycerol 3-phosphate) by esterifying an acyl-group to the sn-2 position of the glycerol backbone. PA is then transferred to the inner mitochondrial membrane to continue cardiolipin synthesis. Fourth, magnesium-dependent phosphatidate cytidylyltransferase catalyzes the conversion of PA into CDP-diacylglycerol. Fifth, CDP-diacylglycerol--glycerol-3-phosphate 3-phosphatidyltransferase synthesizes phosphatidylglycerophosphate (PGP). Sixth, phosphatidylglycerophosphatase and protein-tyrosine phosphatase dephosphorylates PGP to form phosphatidylglycerol (PG). Last, cardiolipin synthase catalyzes the synthesis of cardiolipin by transferring a phosphatidyl group from a second CDP-diacylglycerol to PG. It requires a divalent metal cation cofactor.

Reactions among these elements:
1. Dihydroxyacetone phosphate + NADH => Glycerol 3-phosphate + NAD; enzyme: Glycerol-3-phosphate dehydrogenase [NAD(+)], cytoplasmic (GPD1)
2. Isododecanoyl-CoA + Glycerol 3-phosphate => Coenzyme A + LysoPA(i-12:0/0:0); enzyme: Glycerol-3-phosphate acyltransferase
3. LysoPA(i-12:0/0:0) + Anteisopentacosanoyl-CoA => PA(i-12:0/a-25:0) + Coenzyme A; enzyme: 1-Acyl-sn-glycerol-3-phosphate acyltransferase epsilon
4. Cytidine triphosphate + PA(i-12:0/a-25:0) => Pyrophosphate + CDP-DG(i-12:0/a-25:0); enzyme: Phosphatidate cytidylyltransferase 2
5. CDP-DG(i-12:0/a-25:0) + Glycerol 3-phosphate => PGP(i-12:0/a-25:0) + Cytidine monophosphate; enzyme: CDP-diacylglycerol--glycerol-3-phosphate 3-phosphatidyltransferase, mitochondrial

Proteins:
Glycerol-3-phosphate dehydrogenase [NAD(+)], cytoplasmic (GPD1, Q5EA88); Glycerol-3-phosphate dehydrogenase [NAD(+)], cytoplasmic (GPD1, Q2HJE6); Phosphatidate cytidylyltransferase 2 (CDS2, A0JNC1); CDP-diacylglycerol--glycerol-3-phosphate 3-phosphatidyltransferase, mitochondrial (PGS1, Q2KJ28); Glycerol-3-phosphate acyltransferase; 1-Acyl-sn-glycerol-3-phosphate acyltransferase epsilon; Phosphatidylglycerophosphatase and protein-tyrosine phosphatase 1; Cardiolipin synthase

Genes in the diagram:
GPAM, AGPAT4, PTPMT1, CRLS1

Metabolites:
Anteisopentacosanoyl-CoA; CDP-DG(i-12:0/a-25:0); CDP-DG(i-21:0/a-21:0); Coenzyme A; Cytidine monophosphate; Cytidine triphosphate; Dihydroxyacetone phosphate; Glycerol 3-phosphate; Hydrogen Ion; Isododecanoyl-CoA; LysoPA(i-12:0/0:0); NAD; NADH; PA(i-12:0/a-25:0); PG(16:0/16:0); PGP(i-12:0/a-25:0); Phosphate; Pyrophosphate; Water

References:
PMID 16305752, PMID 16276094, PMID 19393038